GCA_000018045.1 (dienerlab/2026_strain_course): palmitate biosynthesis I (type I fatty acid synthase)
Organism: an organism or community that the file does not name
39 reactions and 16 genes.

- H+ + NADH + But-2-enoyl-[acyl-carrier protein] -> NAD + Butyryl-ACP in the cytosol. Butyryl-[acyl-carrier protein]:malonyl-CoA C-acyltransferase(decarboxylating, oxoacyl- and enoyl-reducing) (EC 1.3.1.9), encoded by CP000822_1_1146 or CP000822_1_2785 or CP000822_1_983.
- H+ + Butyryl-ACP + Malonyl-acyl-carrierprotein- -> CO2 + 3-Oxohexanoyl-[acp] + ACP in the cytosol. butyryl-[acyl-carrier protein]:malonyl-[acyl-carrier-protein] C-acyltransferase (decarboxylating) (EC 2.3.1.179, 2.3.1.41), encoded by CP000822_1_1628 or CP000822_1_1632 or CP000822_1_2785 or CP000822_1_380 or CP000822_1_4089 or CP000822_1_720 or CP000822_1_983.
- NADP + D-3-Hydroxyhexanoyl-[acp] <-> H+ + NADPH + 3-Oxohexanoyl-[acp] in the cytosol. (3R)-3-Hydroxyhexanoyl-[acyl-carrier-protein]:NADP+ oxidoreductase (EC 1.1.1.100), encoded by CP000822_1_1630 or CP000822_1_2785 or CP000822_1_4088 or CP000822_1_983.
- Acetyl-CoA + ACP <-> CoA + Acetyl-ACP in the cytosol. acetyl-CoA:[acyl-carrier-protein] S-acetyltransferase (EC 2.3.1.180), encoded by CP000822_1_1632 or CP000822_1_2785 or CP000822_1_983.
- H+ + Malonyl-acyl-carrierprotein- + Acetyl-ACP -> CO2 + Acetoacetyl-ACP + ACP in the cytosol. Acyl-[acyl-carrier-protein]:malonyl-[acyl-carrier-protein] C-acyltransferase (decarboxylating) (EC 2.3.1.179, 2.3.1.41), encoded by CP000822_1_1628 or CP000822_1_1632 or CP000822_1_2785 or CP000822_1_380 or CP000822_1_4089 or CP000822_1_720 or CP000822_1_983.
- NADP + (R)-3-Hydroxybutanoyl-[acyl-carrier protein] <-> H+ + NADPH + Acetoacetyl-ACP in the cytosol. (3R)-3-Hydroxybutanoyl-[acyl-carrier protein]:NADP+ oxidoreductase (EC 1.1.1.100), encoded by CP000822_1_1630 or CP000822_1_2785 or CP000822_1_4088 or CP000822_1_983.
- Malonyl-CoA + ACP -> CoA + Malonyl-acyl-carrierprotein- in the cytosol. Malonyl-CoA:[acyl-carrier-protein] S-malonyltransferase (EC 2.3.1.39), encoded by CP000822_1_1631 or CP000822_1_2785 or CP000822_1_983.
- H+ + Octanoyl-ACP + Malonyl-acyl-carrierprotein- -> CO2 + 3-oxodecanoyl-acp + ACP in the cytosol. Octanoyl-[acyl-carrier protein]:malonyl-[acyl-carrier-protein] C-acyltransferase (decarboxylating) (EC 2.3.1.179, 2.3.1.41), encoded by CP000822_1_1628 or CP000822_1_1632 or CP000822_1_2785 or CP000822_1_380 or CP000822_1_4089 or CP000822_1_720 or CP000822_1_983.
- H+ + NADPH + 3-oxodecanoyl-acp -> NADP + (R)-3-Hydroxydecanoyl-[acyl-carrier protein] in the cytosol. (3R)-3-Hydroxydecanoyl-[acyl-carrier-protein]:NADP+ oxidoreductase (EC 1.1.1.100), encoded by CP000822_1_1630 or CP000822_1_2785 or CP000822_1_4088 or CP000822_1_983.
- (R)-3-Hydroxydecanoyl-[acyl-carrier protein] <-> H2O + (2E)-Decenoyl-[acp] in the cytosol. (3R)-3-Hydroxybutanoyl-[acyl-carrier-protein] hydro-lyase (EC 4.2.1.59), encoded by CP000822_1_1751 or CP000822_1_2647 or CP000822_1_2785 or CP000822_1_983.
- H+ + NADH + (2E)-Decenoyl-[acp] -> NAD + Decanoyl-ACP in the cytosol. Decanoyl-[acyl-carrier protein]:malonyl-CoA C-acyltransferase(decarboxylating, oxoacyl- and enoyl-reducing) (EC 1.3.1.9), encoded by CP000822_1_1146 or CP000822_1_2785 or CP000822_1_983.
- H+ + Decanoyl-ACP + Malonyl-acyl-carrierprotein- -> CO2 + 3-oxododecanoyl-acp + ACP in the cytosol. Decanoyl-[acyl-carrier protein]:malonyl-[acyl-carrier-protein] C-acyltransferase (decarboxylating) (EC 2.3.1.179, 2.3.1.41), encoded by CP000822_1_1628 or CP000822_1_1632 or CP000822_1_2785 or CP000822_1_380 or CP000822_1_4089 or CP000822_1_720 or CP000822_1_983.
- NADP + D-3-Hydroxydodecanoyl-[acp] <-> H+ + NADPH + 3-oxododecanoyl-acp in the cytosol. (3R)-3-Hydroxydodecanoyl-[acyl-carrier-protein]:NADP+ oxidoreductase (EC 1.1.1.100), encoded by CP000822_1_1630 or CP000822_1_2785 or CP000822_1_4088 or CP000822_1_983.
- H2O + Decanoyl-ACP -> H+ + ACP + Decanoate in the cytosol. fatty-acyl-ACP hydrolase (EC 3.1.2.14), encoded by CP000822_1_2189.
- H+ + NADPH + (2E)-Decenoyl-[acp] -> NADP + Decanoyl-ACP in the cytosol. Decanoyl-[acyl-carrier protein]:malonyl-CoA C-acyltransferase(decarboxylating, oxoacyl- and enoyl-reducing and thioester-hydrolysing) (EC 1.3.1.10, 1.3.1.104, 1.3.1.39), encoded by CP000822_1_1146 or CP000822_1_2785 or CP000822_1_983.
- H+ + Myristoyl-ACP + Malonyl-acyl-carrierprotein- -> CO2 + 3-oxohexadecanoyl-acp + ACP in the cytosol. Tetradecanoyl-[acyl-carrier protein]:malonyl-[acyl-carrier-protein] C-acyltransferase (decarboxylating) (EC 2.3.1.179, 2.3.1.41), encoded by CP000822_1_1628 or CP000822_1_1632 or CP000822_1_2785 or CP000822_1_380 or CP000822_1_4089 or CP000822_1_720 or CP000822_1_983.
- NADP + R-3-hydroxypalmitoyl-acyl-carrierprotein- <-> H+ + NADPH + 3-oxohexadecanoyl-acp in the cytosol. (3R)-3-Hydroxypalmitoyl-[acyl-carrier-protein]:NADP+ oxidoreductase (EC 1.1.1.100), encoded by CP000822_1_1630 or CP000822_1_2785 or CP000822_1_4088 or CP000822_1_983.
- H+ + Dodecanoyl-ACP + Malonyl-acyl-carrierprotein- -> CO2 + 3-oxotetradecanoyl-acp + ACP in the cytosol. dodecanoyl-[acyl-carrier-protein]:malonyl-[acyl-carrier-protein] C-acyltransferase (decarboxylating) (EC 2.3.1.179, 2.3.1.41), encoded by CP000822_1_1628 or CP000822_1_1632 or CP000822_1_2785 or CP000822_1_380 or CP000822_1_4089 or CP000822_1_720 or CP000822_1_983.
- NADP + HMA <-> H+ + NADPH + 3-oxotetradecanoyl-acp in the cytosol. (3R)-3-Hydroxytetradecanoyl-[acyl-carrier-protein]:NADP+ oxidoreductase (EC 1.1.1.100), encoded by CP000822_1_1630 or CP000822_1_2785 or CP000822_1_4088 or CP000822_1_983.
- H+ + Hexanoyl-ACP + Malonyl-acyl-carrierprotein- -> CO2 + 3-oxooctanoyl-acp + ACP in the cytosol. hexanoyl-[acyl-carrier protein]:malonyl-[acyl-carrier-protein] C-acyltransferase (decarboxylating) (EC 2.3.1.179, 2.3.1.41), encoded by CP000822_1_1628 or CP000822_1_1632 or CP000822_1_2785 or CP000822_1_380 or CP000822_1_4089 or CP000822_1_720 or CP000822_1_983.
- NADP + (R)-3-Hydroxyoctanoyl-[acyl-carrier protein] <-> H+ + NADPH + 3-oxooctanoyl-acp in the cytosol. (3R)-3-Hydroxyoctanoyl-[acyl-carrier-protein]:NADP+ oxidoreductase (EC 1.1.1.100), encoded by CP000822_1_1630 or CP000822_1_2785 or CP000822_1_4088 or CP000822_1_983.
- H+ + NADH + (2E)-Dodecenoyl-[acp] -> NAD + Dodecanoyl-ACP in the cytosol. Dodecanoyl-[acyl-carrier protein]:malonyl-CoA C-acyltransferase(decarboxylating, oxoacyl- and enoyl-reducing) (EC 1.3.1.9), encoded by CP000822_1_1146 or CP000822_1_2785 or CP000822_1_983.
- H2O + Dodecanoyl-ACP -> H+ + ACP + ddca in the cytosol. Dodecanoyl-[acyl-carrier-protein] hydrolase (EC 3.1.2.14), encoded by CP000822_1_2189 or CP000822_1_2208 or CP000822_1_4065.
- D-3-Hydroxyhexanoyl-[acp] <-> H2O + (2E)-Hexenoyl-[acp] in the cytosol. (3R)-3-Hydroxybutanoyl-[acyl-carrier-protein] hydro-lyase (EC 4.2.1.59), encoded by CP000822_1_1751 or CP000822_1_2647 or CP000822_1_2785 or CP000822_1_983.
- H+ + NADH + (2E)-Hexenoyl-[acp] -> NAD + Hexanoyl-ACP in the cytosol. Hexanoyl-[acyl-carrier protein]:malonyl-CoA C-acyltransferase(decarboxylating, oxoacyl- and enoyl-reducing) (EC 1.3.1.9), encoded by CP000822_1_1146 or CP000822_1_2785 or CP000822_1_983.
- H+ + NADPH + (2E)-Hexenoyl-[acp] -> NADP + Hexanoyl-ACP in the cytosol. Hexanoyl-[acyl-carrier protein]:oxoacyl- and enoyl-reducing and thioester-hydrolysing) (EC 1.3.1.10, 1.3.1.104, 1.3.1.39), encoded by CP000822_1_1146 or CP000822_1_2785 or CP000822_1_983.
- R-3-hydroxypalmitoyl-acyl-carrierprotein- <-> H2O + (2E)-Hexadecenoyl-[acp] in the cytosol. (3R)-3-Hydroxypalmitoyl-[acyl-carrier-protein] hydro-lyase (EC 4.2.1.59), encoded by CP000822_1_1751 or CP000822_1_2647 or CP000822_1_2785 or CP000822_1_983.
- H+ + NADH + (2E)-Hexadecenoyl-[acp] -> NAD + hexadecanoyl-acp in the cytosol. Hexadecanoyl-[acyl-carrier protein]:malonyl-CoA C-acyltransferase(decarboxylating, oxoacyl- and enoyl-reducing) (EC 1.3.1.9), encoded by CP000822_1_1146 or CP000822_1_2785 or CP000822_1_983.
- H+ + NADPH + (2E)-Hexadecenoyl-[acp] -> NADP + hexadecanoyl-acp in the cytosol. Hexadecanoyl-[acyl-carrier protein:malonyl-CoA C-acyltransferase(decarboxylating, oxoacyl- and enoyl-reducing and thioester-hydrolysing) (EC 1.3.1.10, 1.3.1.104, 1.3.1.39), encoded by CP000822_1_1146 or CP000822_1_2785 or CP000822_1_983.
- (R)-3-Hydroxyoctanoyl-[acyl-carrier protein] -> H2O + (2E)-Octenoyl-[acp] in the cytosol. (3R)-3-Hydroxybutanoyl-[acyl-carrier-protein] hydro-lyase (EC 4.2.1.59), encoded by CP000822_1_1751 or CP000822_1_2647 or CP000822_1_2785 or CP000822_1_983.
- H+ + NADH + (2E)-Octenoyl-[acp] -> NAD + Octanoyl-ACP in the cytosol. Octanoyl-[acyl-carrier protein]:malonyl-CoA C-acyltransferase(decarboxylating, oxoacyl- and enoyl-reducing) (EC 1.3.1.9), encoded by CP000822_1_1146 or CP000822_1_2785 or CP000822_1_983.
- H2O + Octanoyl-ACP -> H+ + ACP + octanoate in the cytosol. fatty-acyl-ACP hydrolase (EC 3.1.2.14), encoded by CP000822_1_2189.
- H+ + NADPH + (2E)-Octenoyl-[acp] -> NADP + Octanoyl-ACP in the cytosol. Octanoyl-[acyl-carrier protein]:malonyl-CoA C-acyltransferase(decarboxylating, oxoacyl- and enoyl-reducing and thioester-hydrolysing) (EC 1.3.1.10, 1.3.1.104, 1.3.1.39), encoded by CP000822_1_1146 or CP000822_1_2785 or CP000822_1_983.
- HMA <-> H2O + (2E)-Tetradecenoyl-[acp] in the cytosol. (3R)-3-Hydroxypalmitoyl-[acyl-carrier-protein] hydro-lyase (EC 4.2.1.59), encoded by CP000822_1_1751 or CP000822_1_2647 or CP000822_1_2785 or CP000822_1_983.
- H+ + NADH + (2E)-Tetradecenoyl-[acp] -> NAD + Myristoyl-ACP in the cytosol. Tetradecanoyl-[acyl-carrier protein]:malonyl-CoA C-acyltransferase(decarboxylating, oxoacyl- and enoyl-reducing) (EC 1.3.1.9), encoded by CP000822_1_1146 or CP000822_1_2785 or CP000822_1_983.
- H2O + Myristoyl-ACP -> H+ + ACP + Myristic acid in the cytosol. fatty-acyl-ACP hydrolase (EC 3.1.2.14), encoded by CP000822_1_2189.
- H+ + NADPH + (2E)-Tetradecenoyl-[acp] -> NADP + Myristoyl-ACP in the cytosol. Tetradecanoyl-[acyl-carrier protein]:malonyl-CoA C-acyltransferase(decarboxylating, oxoacyl- and enoyl-reducing and thioester-hydrolysing) (EC 1.3.1.10, 1.3.1.104, 1.3.1.39), encoded by CP000822_1_1146 or CP000822_1_2785 or CP000822_1_983.
- H+ + NADPH + (2E)-Dodecenoyl-[acp] -> NADP + Dodecanoyl-ACP in the cytosol. Dodecanoyl-[acyl-carrier protein]: malonyl-CoA C-acyltransferase(decarboxylating, oxoacyl- and enoyl-reducing and thioester-hydrolysing) (EC 1.3.1.10, 1.3.1.104, 1.3.1.39), encoded by CP000822_1_1146 or CP000822_1_2785 or CP000822_1_983.
- H2O + Octadecanoyl-ACP -> H+ + ACP + ocdca in the cytosol. fatty-acyl-ACP hydrolase (EC 3.1.2.14), encoded by CP000822_1_2189.